KBase model GCF_000801295.1: Glutathione metabolism
Organism: endosymbiont of unidentified scaly snail isolate Monju
4 reactions and 6 genes.
The model file names no subsystems; reactions are grouped by the subsystem or pathway that their identifiers have in BiGG, VMH, KEGG or MetaCyc, so a group may be only a fragment of its pathway.

1. L-cysteinylglycine dipeptidase (rxn00650_c0), EC 3.4.11.1, 3.4.11.2, 3.4.11.23
   H2O + Cys-Gly ⇌ Glycine + L-Cysteine  (cytosol)
   Genes: EBS_RS03720 or EBS_RS07680 or EBS_RS04275

2. gamma-L-Glutamyl-L-cysteine:glycine ligase (ADP-forming) (rxn00351_c0), EC 6.3.2.3
   ATP + Glycine + gamma-Glutamylcysteine → ADP + Phosphate + GSH + H+  (cytosol)
   Genes: EBS_RS09900

3. glutathione:NADP+ oxidoreductase (rxn00086_c0), EC 1.6.4.2, 1.8.1.7
   NADP + 2 GSH ⇌ NADPH + H+ + Oxidized glutathione  (cytosol)
   Genes: EBS_RS01695

4. L-Glutamate:L-cysteine gamma-ligase (ADP-forming) (rxn00646_c0), EC 6.3.2.2
   ATP + L-Glutamate + L-Cysteine → ADP + Phosphate + H+ + gamma-Glutamylcysteine  (cytosol)
   Genes: EBS_RS08730